Propanoate metabolism in Campylobacter jejuni subsp jejuni 60004
Subsystem of AGORA2 Campylobacter jejuni subsp jejuni 60004, a genome-scale metabolic model of Campylobacter jejuni subsp jejuni 60004, version 2.01. It holds 9 reactions and 14 genes.

- 2-Hydroxybutyrate + Nicotinamide adenine dinucleotide <-> 2-Oxobutanoate + proton + Nicotinamide adenine dinucleotide - reduced in the cytosol. 2-Hydroxybutyrate:NAD+ Oxidoreductase (EC 1.1.1.27), encoded by WP_002869630.1 or CJE11_RS00610.
- ATP + proton + Isobutyrate, 2-Methylpropanoate <-> 2-Methylpropanoyl phosphate + ADP in the cytosol. ATP:branched-chain-fatty-acid 1-phosphotransferase, encoded by WP_002852266.1.
- 2-methylcitrate(3-) -> (Z)-but-2-ene-1,2,3-tricarboxylate + Water in the cytosol. 2-methylcitrate dehydratase (EC 4.2.1.79), encoded by WP_002855354.1.
- Coenzyme A + 3-oxopropanoate + Nicotinamide adenine dinucleotide phosphate <-> proton + Malonyl-CoA + Nicotinamide adenine dinucleotide phosphate - reduced in the cytosol. 3-Oxopropanoate:NADP+ oxidoreductase (decarboxylating, CoA-acetylating), encoded by CJE11_RS08615 or WP_002868665.1.
- Malonyl-CoA + Pyruvate <-> Acetyl-CoA + Oxaloacetate in the cytosol. Malonyl CoA pyruvate carboxytransferase, encoded by WP_002859135.1 or CJE11_RS08245.
- (S)-methylmalonyl-CoA(5-) + Pyruvate <-> Oxaloacetate + Propanoyl-CoA in the cytosol. S 2 Methyl 3 oxopropanoyl CoA pyruvate carboxyltransferase, encoded by WP_002859135.1 or CJE11_RS08245.
- hydrogenphosphate + Propanoyl-CoA -> Coenzyme A + Propanoyl phosphate in the cytosol. Phosphate acetyltransferase (EC 2.3.1.8), encoded by WP_002874684.1 or CJE11_RS00905.
- ADP + Propanoyl phosphate <-> ATP + Propionate in the cytosol. Propionate kinase (EC 2.7.2.1), encoded by WP_002874682.1 or CJE11_RS00910.
- ATP + Coenzyme A + Propionate -> ADP + hydrogenphosphate + Propanoyl-CoA in the cytosol. Acetate Coenzyme A Ligase (ADP-Forming) (EC 6.2.1.13), encoded by unknown gene and (WP_002874120.1 or CJE11_RS07195).